Cardiolipin Biosynthesis CL(8:0/16:0/i-17:0/i-20:0) (SMP0234564)

Organism: Homo sapiens
Category: Metabolite Pathway / Metabolic

Summary:
Cardiolipin (CL) is an important component of the inner mitochondrial membrane where it constitutes about 20% of the total lipid composition. It is essential for the optimal function of numerous enzymes that are involved in mitochondrial energy metabolism (Wikipedia). Cardiolipin biosynthesis occurs mainly in the mitochondria, but there also exists an alternative synthesis route for CDP-diacylglycerol that takes place in the endoplasmic reticulum. This second route may supplement this pathway. All membrane-localized enzymes are coloured dark green in the image. First, dihydroxyacetone phosphate (or glycerone phosphate) from glycolysis is used by the cytosolic enzyme glycerol-3-phosphate dehydrogenase [NAD(+)] to synthesize sn-glycerol 3-phosphate. Second, the mitochondrial outer membrane enzyme glycerol-3-phosphate acyltransferase esterifies an acyl-group to the sn-1 position of sn-glycerol 3-phosphate to form 1-acyl-sn-glycerol 3-phosphate (lysophosphatidic acid or LPA). Third, the enzyme 1-acyl-sn-glycerol-3-phosphate acyltransferase converts LPA into phosphatidic acid (PA or 1,2-diacyl-sn-glycerol 3-phosphate) by esterifying an acyl-group to the sn-2 position of the glycerol backbone. PA is then transferred to the inner mitochondrial membrane to continue cardiolipin synthesis. Fourth, magnesium-dependent phosphatidate cytidylyltransferase catalyzes the conversion of PA into CDP-diacylglycerol. Fifth, CDP-diacylglycerol--glycerol-3-phosphate 3-phosphatidyltransferase synthesizes phosphatidylglycerophosphate (PGP). Sixth, phosphatidylglycerophosphatase and protein-tyrosine phosphatase dephosphorylates PGP to form phosphatidylglycerol (PG). Last, cardiolipin synthase catalyzes the synthesis of cardiolipin by transferring a phosphatidyl group from a second CDP-diacylglycerol to PG. It requires a divalent metal cation cofactor.

Proteins:
Glycerol-3-phosphate dehydrogenase [NAD(+)], cytoplasmic (GPD1, P21695); 1-Acyl-sn-glycerol-3-phosphate acyltransferase epsilon (AGPAT5, Q9NUQ2); Phosphatidate cytidylyltransferase 2 (CDS2, O95674); CDP-diacylglycerol--glycerol-3-phosphate 3-phosphatidyltransferase, mitochondrial (PGS1, Q32NB8); Phosphatidylglycerophosphatase and protein-tyrosine phosphatase 1 (PTPMT1, Q8WUK0); Cardiolipin synthase (CRLS1, Q9UJA2); Glycerol-3-phosphate acyltransferase

Genes in the diagram:
GPAM

Metabolites:
CDP-DG(i-17:0/i-20:0); Coenzyme A; Cytidine monophosphate; Cytidine triphosphate; Dihydroxyacetone phosphate; Glycerol 3-phosphate; Hydrogen Ion; LysoPA(8:0/0:0); NAD; NADH; Octanoyl-CoA; PA(8:0/16:0); PG(16:0/16:0); Phosphate; Pyrophosphate; Water

Reactions among these elements:
1. Dihydroxyacetone phosphate + NADH => Glycerol 3-phosphate + NAD; enzyme: Glycerol-3-phosphate dehydrogenase [NAD(+)], cytoplasmic (GPD1)
2. Octanoyl-CoA + Glycerol 3-phosphate => Coenzyme A + LysoPA(8:0/0:0); enzyme: Glycerol-3-phosphate acyltransferase (GPAM)

References:
PMID 16678169, PMID 21173190, PMID 22409430, PMID 18238778, PMID 24549054, PMID 7772607, PMID 14702039, PMID 17974005